Exchange and demand reactions in Paraprevotella clara (metagenomic species pangenome msp_0026)
Subsystem of Gut microbiome atlas model msp_0026, a genome-scale metabolic model of Paraprevotella clara (metagenomic species pangenome msp_0026). It holds 146 reactions.

Boundary reactions, boundary, both ways: Cl-; Cu2+; Mg; Ca2+; H2O; H2; Fe2+; fe3; L-Alanine; L-Arginine; L-Asparagine; L-Aspartate; L-Cysteine; L-Glutamate; L-Glutamine; L-Histidine; L-Isoleucine; L-Leucine; L-Lysine; L-Methionine; L-Phenylalanine; L-Threonine; L-Tryptophan; L-Tyrosine; L-Valine; Glycine; L-Proline; Mn2+; Co2+; Folate; H+; Zn2+; L-Serine.
Boundary reactions, boundary, enters the system: Sulfate; Phosphate; D-Glucose; Adenosine; AMP; Deoxyadenosine; Deoxycytidine; D-Ribose; Heme; HYXN; Inosine; LACT; L-Arabinose; Maltose; Niacin; Pyridoxal; Riboflavin; Thyminose; Uracil; Uridine; D-Arabinose; PAN; D-Fructose; D-Mannose; beta D-Galactose; Starch; Melibiose.
Boundary reactions, boundary, closed by default: NH3; Nitrite; O2; Allantoin; Amylotriose; BIOT; Cytidine; Cytosine; D-Alanine; Deoxyguanosine; Deoxyinosine; Deoxyuridine; D-Serine; Glycerol; GSH; Guanine; Homocysteine; L-Inositol; Ornithine; PPi; XAN; (R)-3-Hydroxybutanoate; 5'-Deoxyadenosine; BET; Calomide; Carnosine; Cbl; Citrate; Cys-Gly; Dulcose; Glycolaldehyde; Maltohexaose; Methanol; N-Acetyl-D-glucosamine; PM; Putrescine; Sorbitol; Spermidine; Sucrose; Taurine; Thiamin; TRHL; Oxidized glutathione; Adenine; Nicotinamide; 4-Hydroxybenzoate; D-Glutamate; Nitrate; N-Acetyl-D-mannosamine; Siroheme; Selenate; Menaquinone 7; 2-Demethylmenaquinone 8; Menaquinone 8; Ubiquinone-8; ABEE; Neu5Ac; Nicotinamide ribonucleotide; 1,2-Diacyl-sn-glycerol dioctadecanoyl; D-Mannitol; L-Fucose; Arabinan; Amylose; Melitose; H2O2; NO; Sulfite.
Boundary reactions, boundary, leaves the system: Biomass; Butyrate; D-Lactate; Ethanol; Formate; L-Lactate; Propionate; CO2; Acetate; Succinate; (S,S)-2,3-Butanediol; H2S; Acetaldehyde; Choline; Acetoacetate; Formaldehyde; Fumarate; indol; Isovaleric acid.